Aminosugars metabolism in an organism or community that the file does not name
Subsystem of iATCC19606 (hzauzqy/Exogenous-Nutrients), a genome-scale metabolic model of an organism or community that the file does not name. It holds 3 reactions and 2 genes.

1. glucosamine-fructose-6-phosphate aminotransferase (R055), EC 2.6.1.16
   beta-D-Fructose 6-phosphate + L-Glutamine => L-Glutamate + D-Glucosamine 6-phosphate  (cytoplasm)
   Genes: COBRAProtein677

2. glucosamine-1-phosphate N-acetyltransferase (R057), EC 2.3.1.157
   Acetyl-CoA + alpha-D-Glucosamine 1-phosphate => N-Acetyl-D-glucosamine 1-phosphate + CoA  (cytoplasm)
   Genes: COBRAProtein689

3. UDP-N-acetylglucosamine pyrophosphorylase (R058), EC 2.7.7.23
   N-Acetyl-D-glucosamine 1-phosphate + UTP <=> Diphosphate + UDP-N-acetyl-alpha-D-glucosamine  (cytoplasm)
   Genes: COBRAProtein689

Genes: COBRAProtein677, COBRAProtein689